Organism: Escherichia coli
Category: Metabolic

Summary
Phospholipids are membrane components in E. coli. The major phospholipids of E. coli are phosphatidylethanolamine, phosphatidylglycerol and cardiolipin. All phospholipids contain sn-glycerol-3-phosphate esterified with fatty acids at the sn-1 and sn-2 positions. The reaction starts from a glycerone phosphate (dihydroxyacetone phosphate) produced in glycolysis. The glycerone phosphate is transformed to a sn-glycerol 3-phosphate (glycerol 3 phosphate) by NADPH driven glycerol-3-phosphate dehydrogenase. Sn-glycerol 3-phosphate is transformed to a 1-acyl-sn-glycerol 3-phosphate(1-oleyl-2-lyso-phosphatidate , 1-palmitoylglycerol 3-phosphate , 1-stearoyl-sn-glycerol 3-phosphate). This can be achieve by a sn-glycerol-3-phosphate 1-0-acyltransferase that interacts either with a long-chain acyl-CoA or with an acyl-[acp]. The 1-acyl-sn-glycerol 3-phosphate is transformed into a 1,2-diacyl-sn-glycerol 3-phosphate through a 1-acylglycerol-3-phosphate O-acyltransferase. This compound is then converted into a CPD-diacylglycerol through a CTP (phosphatidate cytididyltransferase. CPD-diacylglycerol can be transformed either to a L-1-phosphatidylserine or a L-1-phosphatidylglycerol-phosphate through a phosphatidylserine synthase or a phosphatidylglycerophosphate synthase respectively. The L-1-phosphatidylserine transforms into L-1-phosphatidylethanolamine through a phosphatidylserine decarboxylase, o the other hand L-1-phosphatidylglycerol-phosphate gets transformed into a L-1-phosphatidyl-glycerol through a phosphatidylglycerophosphatase. These 2 products combines produce a cardiolipin and a ethanolamine. The L-1 phosphatidyl-glycerol can also interact with cardiolipin synthase resulting in a glycerol and a cardiolipin.

References
PMID 26443744

Pathway: Phospholipid Biosynthesis CL(15:1(11Z)/15:1(9Z)/15:1(9Z)/15:1(11Z)) (PW761149)